Path2Models BMID000000140801: Inositol phosphate metabolism
Organism: Nitratiruptor sp. (strain SB155-2)
5 reactions and 6 genes.
The model assigns no subsystems; reactions are grouped by the KEGG pathway of their KEGG reaction, so a group may be only a fragment of its pathway. Arrows are two-way because the pipeline did not curate directions.

1. D-glyceraldehyde-3-phosphate aldose-ketose-isomerase, EC 5.3.1.1
   glycerone phosphate ⇌ D-glyceraldehyde 3-phosphate  (intracellular)
   Genes: NIS_1490 or MetaCyc_GHA5_1535_MONOMER

2. 1D-myo-Inositol 4-phosphate phosphohydrolase, EC 3.1.3.25
   H2O + 1D-myo-inositol 4-phosphate(2-) ⇌ myo-inositol + phosphate  (intracellular)
   Genes: NIS_1199 or NIS_1712 or MetaCyc_GHA5_1760_MONOMER

3. 1D-myo-Inositol 3-phosphate phosphohydrolase, EC 3.1.3.25
   H2O + 1D-myo-inositol 3-phosphate(2-) ⇌ myo-inositol + phosphate  (intracellular)
   Genes: NIS_1199 or NIS_1712 or MetaCyc_GHA5_1238_MONOMER or MetaCyc_GHA5_1760_MONOMER

4. 1D-myo-Inositol 1-phosphate phosphohydrolase, EC 3.1.3.25
   H2O + 1D-myo-inositol 1-phosphate(2-) ⇌ myo-inositol + phosphate  (intracellular)
   Genes: NIS_1199 or NIS_1712 or MetaCyc_GHA5_1238_MONOMER

5. 1D-myo-inositol-3-phosphate lyase (isomerizing), EC 5.5.1.4
   beta-D-glucose 6-phosphate(2-) ⇌ 1D-myo-inositol 3-phosphate(2-)  (intracellular)